One subsystem of KBase model GCF_000242595.2, a genome-scale metabolic model of Spirochaeta africana DSM 8902: 7 reactions and 4 genes.
The model file names no subsystems; reactions are grouped by the subsystem or pathway that their identifiers have in BiGG, VMH, KEGG or MetaCyc, so a group may be only a fragment of its pathway.

reaction | equation | compartment | EC | gene rule | PMID
5-methyltetrahydrofolate:NADP+ oxidoreductase | NADP + 5-Methyltetrahydrofolate <-> NADPH + H+ + 5-10-Methylenetetrahydrofolate | cytosol | 1.5.1.20 | SPIAF_RS10830 | -
5,10-methylenetetrahydrofolate:NADP+ oxidoreductase | NADP + 5-10-Methylenetetrahydrofolate <-> NADPH + 5-10-Methenyltetrahydrofolate | cytosol | 1.5.1.5 | SPIAF_RS07995 | -
5,10-Methenyltetrahydrofolate 5-hydrolase(decyclizing) | H2O + 5-10-Methenyltetrahydrofolate <-> H+ + 10-Formyltetrahydrofolate | cytosol | 3.5.4.9 | SPIAF_RS01845 or SPIAF_RS07995 | -
Formate:tetrahydrofolate ligase (ADP-forming) | ATP + Formate + Tetrahydrofolate <-> ADP + Phosphate + 10-Formyltetrahydrofolate | cytosol | 6.3.4.3 | SPIAF_RS01845 | -
5-methyltetrahydrofolate:NAD+ oxidoreductase | NAD + 5-Methyltetrahydrofolate <-> NADH + H+ + 5-10-Methylenetetrahydrofolate | cytosol | 1.5.1.20 | SPIAF_RS10830 | -
5-Formyltetrahydrofolate cyclo-ligase (ADP-forming) | ATP + 5-Formyltetrahydrofolate -> ADP + Phosphate + 5-10-Methenyltetrahydrofolate | cytosol | 6.3.3.2 | SPIAF_RS14410 | -
5,6,7,8-Tetrahydrofolate:NADP+ oxidoreductase | NADPH + H+ + Dihydrofolate -> NADP + Tetrahydrofolate | cytosol | 1.5.1.3 | - | -

Genes: SPIAF_RS10830, SPIAF_RS07995, SPIAF_RS01845, SPIAF_RS14410

Subsystem: One carbon pool by folate